A KEGG organism pathway
Organism: Magnetospirillum sp. ME-1 (Prokaryotes > Bacteria > Alphaproteobacteria > Magnetospirillum)
The steps and any description are KEGG's general ones. This genome's genes are matched to them by orthology.

[Reaction sequence 1]
(1) D-Fructose 6-phosphate => D-Glucosamine 6-phosphate. L-Glutamine + D-Fructose 6-phosphate <=> L-Glutamate + D-Glucosamine 6-phosphate (R00768, EC 2.6.1.16). Catalysed by glutamine---fructose-6-phosphate transaminase (isomerizing): WV31_17280.
(2) D-Glucosamine 6-phosphate => alpha-D-Glucosamine 1-phosphate. alpha-D-Glucosamine 1-phosphate <=> D-Glucosamine 6-phosphate (R02060, EC 5.4.2.10). Catalysed by phosphoglucosamine mutase: WV31_05275.
(3) alpha-D-Glucosamine 1-phosphate => N-Acetyl-alpha-D-glucosamine 1-phosphate. Acetyl-CoA + alpha-D-Glucosamine 1-phosphate <=> CoA + N-Acetyl-alpha-D-glucosamine 1-phosphate (R05332, EC 2.3.1.157). Catalysed by bifunctional UDP-N-acetylglucosamine pyrophosphorylase / glucosamine-1-phosphate N-acetyltransferase: WV31_17285.
(4) N-Acetyl-alpha-D-glucosamine 1-phosphate => UDP-N-acetyl-alpha-D-glucosamine. UTP + N-Acetyl-alpha-D-glucosamine 1-phosphate <=> Diphosphate + UDP-N-acetyl-alpha-D-glucosamine (R00416, EC 2.7.7.23). Catalysed by bifunctional UDP-N-acetylglucosamine pyrophosphorylase / glucosamine-1-phosphate N-acetyltransferase: WV31_17285.
(5) UDP-N-acetyl-alpha-D-glucosamine => UDP-N-acetyl-3-(1-carboxyvinyl)-D-glucosamine. Phosphoenolpyruvate + UDP-N-acetyl-alpha-D-glucosamine <=> UDP-N-acetyl-3-(1-carboxyvinyl)-D-glucosamine + Orthophosphate (R00660, EC 2.5.1.7). Catalysed by UDP-N-acetylglucosamine 1-carboxyvinyltransferase: WV31_20060.
(6) UDP-N-acetyl-3-(1-carboxyvinyl)-D-glucosamine => UDP-N-acetylmuramate. UDP-N-acetylmuramate + NAD+ <=> UDP-N-acetyl-3-(1-carboxyvinyl)-D-glucosamine + NADH + H+ (R03191, EC 1.3.1.98). Catalysed by UDP-N-acetylmuramate dehydrogenase: WV31_15585. Alternatively: UDP-N-acetylmuramate + NADP+ <=> UDP-N-acetyl-3-(1-carboxyvinyl)-D-glucosamine + NADPH + H+ (R03192, EC 1.3.1.98). Catalysed by UDP-N-acetylmuramate dehydrogenase: WV31_15585.

[Reaction sequence 2]
(1) Sedoheptulose 7-phosphate <=> D-glycero-beta-D-manno-Heptose 7-phosphate (R05645, EC 5.3.1.28). Catalysed by D-sedoheptulose 7-phosphate isomerase: WV31_12815, WV31_13265.
(2) D-glycero-beta-D-manno-Heptose 7-phosphate => D-glycero-beta-D-manno-Heptose 1,7-bisphosphate. ATP + D-glycero-beta-D-manno-Heptose 7-phosphate <=> ADP + D-glycero-beta-D-manno-Heptose 1,7-bisphosphate (R05646, EC 2.7.1.167). Catalysed by D-beta-D-heptose 7-phosphate kinase / D-beta-D-heptose 1-phosphate adenosyltransferase: WV31_01365.
(3) D-glycero-beta-D-manno-Heptose 1,7-bisphosphate => D-glycero-beta-D-manno-Heptose 1-phosphate. D-glycero-beta-D-manno-Heptose 1,7-bisphosphate + H2O <=> D-glycero-beta-D-manno-Heptose 1-phosphate + Orthophosphate (R05647, EC 3.1.3.82). Catalysed by D-glycero-D-manno-heptose 1,7-bisphosphate phosphatase: WV31_13325.
(4) D-glycero-beta-D-manno-Heptose 1-phosphate => ADP-D-glycero-beta-D-manno-heptose. ATP + D-glycero-beta-D-manno-Heptose 1-phosphate <=> Diphosphate + ADP-D-glycero-beta-D-manno-heptose (R05644, EC 2.7.7.70). Catalysed by D-beta-D-heptose 7-phosphate kinase / D-beta-D-heptose 1-phosphate adenosyltransferase: WV31_01365.
(5) ADP-D-glycero-beta-D-manno-heptose <=> ADP-L-glycero-beta-D-manno-heptose (R05176, EC 5.1.3.20). Catalysed by ADP-L-glycero-D-manno-heptose 6-epimerase: WV31_03535.

[Reaction sequence 3]
(1) Sedoheptulose 7-phosphate <=> D-glycero-alpha-D-manno-Heptose 7-phosphate (R09769, EC 5.3.1.28). Catalysed by D-sedoheptulose 7-phosphate isomerase: WV31_12815, WV31_13265.
(2) D-glycero-alpha-D-manno-Heptose 7-phosphate => D-glycero-alpha-D-manno-Heptose 1,7-bisphosphate. D-glycero-alpha-D-manno-Heptose 7-phosphate + ATP <=> D-glycero-alpha-D-manno-Heptose 1,7-bisphosphate + ADP (R09770, EC 2.7.1.168). Catalysed by D-glycero-alpha-D-manno-heptose-7-phosphate kinase: WV31_16785.
(3) D-glycero-alpha-D-manno-Heptose 1,7-bisphosphate => D-glycero-alpha-D-manno-Heptose 1-phosphate. D-glycero-alpha-D-manno-Heptose 1,7-bisphosphate + H2O <=> D-glycero-alpha-D-manno-Heptose 1-phosphate + Orthophosphate (R09771, EC 3.1.3.83). Catalysed by D-glycero-D-manno-heptose 1,7-bisphosphate phosphatase: WV31_13325.
(4) D-glycero-alpha-D-manno-Heptose 1-phosphate => GDP-D-glycero-alpha-D-manno-heptose. D-glycero-alpha-D-manno-Heptose 1-phosphate + GTP <=> GDP-D-glycero-alpha-D-manno-heptose + Diphosphate (R09772, EC 2.7.7.71). Catalysed by D-glycero-alpha-D-manno-heptose 1-phosphate guanylyltransferase: WV31_16780.

[Reaction sequence 4]
(1) alpha-D-Glucose => alpha-D-Glucose 6-phosphate. ATP + alpha-D-Glucose <=> ADP + alpha-D-Glucose 6-phosphate (R01786, EC 2.7.1.2). Catalysed by glucokinase: WV31_19380.
(2) alpha-D-Glucose 6-phosphate => D-Glucose 1-phosphate. D-Glucose 1-phosphate <=> alpha-D-Glucose 6-phosphate (R00959, EC 5.4.2.2). Catalysed by phosphoglucomutase: WV31_03640.
(3) D-Glucose 1-phosphate => UDP-glucose. UTP + D-Glucose 1-phosphate <=> Diphosphate + UDP-glucose (R00289, EC 2.7.7.9). Catalysed by UTP--glucose-1-phosphate uridylyltransferase: WV31_03625, WV31_12080.

[Reaction sequence 5]
(1) D-Fructose 6-phosphate <=> D-Mannose 6-phosphate. D-Mannose 6-phosphate <=> D-Fructose 6-phosphate (R00772, EC 5.3.1.8). Catalysed by mannose-1-phosphate guanylyltransferase / mannose-6-phosphate isomerase: WV31_12840.
(2) D-Mannose 6-phosphate <=> D-Mannose 1-phosphate (R01818, EC 5.4.2.8). Catalysed by phosphomannomutase: WV31_03645.
(3) D-Mannose 1-phosphate => GDP-mannose. GTP + D-Mannose 1-phosphate <=> Diphosphate + GDP-mannose (R00885, EC 2.7.7.13). Catalysed by mannose-1-phosphate guanylyltransferase / mannose-6-phosphate isomerase: WV31_12840.

[Reaction sequence 6]
(1) GDP-mannose => GDP-4-dehydro-6-deoxy-D-mannose. GDP-mannose <=> GDP-4-dehydro-6-deoxy-D-mannose + H2O (R00888, EC 4.2.1.47). Catalysed by GDPmannose 4,6-dehydratase: WV31_09855.
(2) GDP-4-dehydro-6-deoxy-D-mannose => GDP-L-fucose. GDP-L-fucose + NADP+ <=> GDP-4-dehydro-6-deoxy-D-mannose + NADPH + H+ (R05692, EC 1.1.1.271). Catalysed by GDP-L-fucose synthase: WV31_09850.

[Reaction sequence 7]
(1) UDP-glucose => UDP-glucuronate. UDP-glucose + H2O + 2 NAD+ <=> UDP-glucuronate + 2 NADH + 2 H+ (R00286, EC 1.1.1.22). Catalysed by UDPglucose 6-dehydrogenase: WV31_03630.
(2) UDP-glucuronate <=> UDP-D-galacturonate (R01385, EC 5.1.3.6). Catalysed by UDP-glucuronate 4-epimerase: WV31_08510.

[Reaction sequence 8 (genes listed for only part of it)]
(1) D-Glucose 1-phosphate => CDP-glucose. CTP + D-Glucose 1-phosphate <=> Diphosphate + CDP-glucose (R00956, EC 2.7.7.33). Catalysed by glucose-1-phosphate cytidylyltransferase: WV31_13045.
(2) CDP-glucose => CDP-4-dehydro-6-deoxy-D-glucose. CDP-glucose <=> CDP-4-dehydro-6-deoxy-D-glucose + H2O (R02426, EC 4.2.1.45). Catalysed by CDP-glucose 4,6-dehydratase: WV31_13040.
(3) CDP-4-dehydro-6-deoxy-D-glucose => CDP-4-dehydro-3,6-dideoxy-D-glucose. CDP-4-dehydro-3,6-dideoxy-D-glucose + NAD+ + H2O <=> CDP-4-dehydro-6-deoxy-D-glucose + NADH + H+ (R03391, EC 1.17.1.1). Catalysed by CDP-4-dehydro-6-deoxyglucose reductase, E1: WV31_09860. Alternatively: CDP-4-dehydro-3,6-dideoxy-D-glucose + NADP+ + H2O <=> CDP-4-dehydro-6-deoxy-D-glucose + NADPH + H+ (R03392, EC 1.17.1.1). Catalysed by CDP-4-dehydro-6-deoxyglucose reductase, E1: WV31_09860.
(4) CDP-4-dehydro-3,6-dideoxy-D-glucose => CDP-3,6-dideoxy-D-glucose. Reaction R04265. No gene is listed for this step.
(5) CDP-3,6-dideoxy-D-glucose <=> CDP-3,6-dideoxy-D-mannose (R04266, EC 5.1.3.10). Catalysed by CDP-paratose 2-epimerase: WV31_15880, WV31_15885.

[Reaction sequence 9 (genes listed for only part of it)]
(1) D-Ribulose 5-phosphate => D-Arabinose 5-phosphate. D-Arabinose 5-phosphate <=> D-Ribulose 5-phosphate (R01530, EC 5.3.1.13). Catalysed by arabinose-5-phosphate isomerase: WV31_15190.
(2) D-Arabinose 5-phosphate => 3-Deoxy-D-manno-octulosonate 8-phosphate. 3-Deoxy-D-manno-octulosonate 8-phosphate + Orthophosphate <=> Phosphoenolpyruvate + D-Arabinose 5-phosphate + H2O (R03254, EC 2.5.1.55). Catalysed by 2-dehydro-3-deoxyphosphooctonate aldolase (KDO 8-P synthase): WV31_09080.
(3) 3-Deoxy-D-manno-octulosonate 8-phosphate => 3-Deoxy-D-manno-octulosonate. Reaction R03350. No gene is listed for this step.
(4) 3-Deoxy-D-manno-octulosonate => CMP-3-deoxy-D-manno-octulosonate. CTP + 3-Deoxy-D-manno-octulosonate <=> Diphosphate + CMP-3-deoxy-D-manno-octulosonate (R03351, EC 2.7.7.38). Catalysed by 3-deoxy-manno-octulosonate cytidylyltransferase (CMP-KDO synthetase): WV31_04515, WV31_13075.

[Reaction sequence 10 (genes listed for only part of it)]
(1) 1,6-Anhydro-N-acetyl-beta-muramate => N-Acetylmuramic acid 6-phosphate. ATP + 1,6-Anhydro-N-acetyl-beta-muramate + H2O <=> ADP + N-Acetylmuramic acid 6-phosphate (R12755, EC 2.7.1.170). Catalysed by anhydro-N-acetylmuramic acid kinase: WV31_18745.
(2) N-Acetylmuramic acid 6-phosphate => N-Acetylmuramate. Reaction R11785. No gene is listed for this step.
(3) N-Acetylmuramate => N-Acetylmuramic acid alpha-1-phosphate. N-Acetylmuramate + ATP <=> N-Acetylmuramic acid alpha-1-phosphate + ADP (R11024, EC 2.7.1.221). Catalysed by N-acetylmuramate 1-kinase: WV31_04260.
(4) N-Acetylmuramic acid alpha-1-phosphate => UDP-N-acetylmuramate. N-Acetylmuramic acid alpha-1-phosphate + UTP <=> UDP-N-acetylmuramate + Diphosphate (R11025, EC 2.7.7.99). Catalysed by N-acetyl-alpha-D-muramate 1-phosphate uridylyltransferase: WV31_04265.

[Reaction sequence 11 (genes listed for only part of it)]
(1) UDP-N-acetyl-alpha-D-glucosamine => UDP-N-acetyl-2-amino-2-deoxy-D-glucuronate. UDP-N-acetyl-alpha-D-glucosamine + 2 NAD+ + H2O <=> UDP-N-acetyl-2-amino-2-deoxy-D-glucuronate + 2 NADH + 2 H+ (R00421, EC 1.1.1.136). Catalysed by UDP-N-acetyl-D-glucosamine/UDP-N-acetyl-D-galactosamine dehydrogenase: WV31_13280.
(2) UDP-N-acetyl-2-amino-2-deoxy-D-glucuronate <=> UDP-N-acetyl-D-galactosaminuronic acid. Reaction R08706. No gene is listed for this step.
(3) From the substrate of step 1: UDP-N-acetyl-alpha-D-glucosamine <=> UDP-N-acetyl-D-galactosamine. Reaction R00418. No gene is listed for this step.
(4) UDP-N-acetyl-D-galactosamine => UDP-N-acetyl-D-galactosaminuronic acid. UDP-N-acetyl-D-galactosamine + 2 NAD+ + H2O <=> UDP-N-acetyl-D-galactosaminuronic acid + 2 NADH + 2 H+ (R06894, EC 1.1.1.-). Catalysed by UDP-N-acetyl-D-glucosamine/UDP-N-acetyl-D-galactosamine dehydrogenase: WV31_13280.

[Reaction sequence 12 (genes listed for only part of it)]
(1) UDP-N-acetyl-alpha-D-glucosamine => UDP-2-acetamido-4-dehydro-2,6-dideoxyglucose. Reaction R10266. No gene is listed for this step.
(2) UDP-2-acetamido-4-dehydro-2,6-dideoxyglucose => UDP-2-acetamido-2,6-dideoxy-alpha-D-glucose. UDP-2-acetamido-4-dehydro-2,6-dideoxyglucose + NADPH + H+ <=> UDP-2-acetamido-2,6-dideoxy-alpha-D-glucose + NADP+ (R12556, EC 1.1.1.426). Catalysed by UDP-N-acetyl-alpha-D-quinovosamine dehydrogenase: WV31_13295. Alternatively: UDP-2-acetamido-4-dehydro-2,6-dideoxyglucose + NADH + H+ <=> UDP-2-acetamido-2,6-dideoxy-alpha-D-glucose + NAD+ (R12760, EC 1.1.1.426). Catalysed by UDP-N-acetyl-alpha-D-quinovosamine dehydrogenase: WV31_13295.

[Further reactions]
  UDP-N-acetyl-alpha-D-glucosamine => UDP-2-acetamido-2,6-dideoxy-beta-L-arabino-hexos-4-ulose. UDP-N-acetyl-alpha-D-glucosamine <=> UDP-2-acetamido-2,6-dideoxy-beta-L-arabino-hexos-4-ulose + H2O (R09697, EC 4.2.1.115). Catalysed by UDP-N-acetylglucosamine 4,6-dehydratase: WV31_02410.
  dTDP-4-oxo-6-deoxy-D-glucose <=> dTDP-4-dehydro-beta-L-rhamnose (R06514, EC 5.1.3.13). Catalysed by dTDP-4-dehydrorhamnose 3,5-epimerase: WV31_13035, WV31_16775.
  UDP-glucuronate => UDP-D-xylose. UDP-glucuronate <=> UDP-D-xylose + CO2 (R01384, EC 4.1.1.35). Catalysed by UDP-glucuronate decarboxylase: WV31_12875, WV31_13375.
  GDP-4-dehydro-6-deoxy-D-mannose => GDP-4-dehydro-3,6-dideoxy-alpha-D-mannose. GDP-4-dehydro-6-deoxy-D-mannose + L-Glutamate <=> GDP-4-dehydro-3,6-dideoxy-alpha-D-mannose + 2-Oxoglutarate + Ammonia (R11409, EC 4.2.1.168). Catalysed by GDP-4-dehydro-6-deoxy-alpha-D-mannose 3-dehydratase: WV31_16790.
  UDP-N-acetyl-alpha-D-glucosamine <=> UDP-N-acetyl-D-mannosamine (R00420, EC 5.1.3.14). Catalysed by UDP-N-acetylglucosamine 2-epimerase (non-hydrolysing): WV31_13225.
  UDP-glucose <=> UDP-alpha-D-galactose (R00291, EC 5.1.3.2). Catalysed by UDP-glucose 4-epimerase: WV31_13015, WV31_13030, WV31_13085, WV31_16820.
  D-Glucose 1-phosphate => ADP-glucose. ATP + D-Glucose 1-phosphate <=> Diphosphate + ADP-glucose (R00948, EC 2.7.7.27). Catalysed by glucose-1-phosphate adenylyltransferase: WV31_19390.
  alpha-D-Glucose 6-phosphate <=> D-Fructose 6-phosphate (R13199, EC 5.3.1.9). Catalysed by glucose-6-phosphate isomerase: WV31_11585.
  N-Acetyl-D-glucosamine => N-Acetyl-alpha-D-glucosamine 1-phosphate. N-Acetyl-D-glucosamine + ATP <=> N-Acetyl-alpha-D-glucosamine 1-phosphate + ADP (R08968, EC 2.7.1.162, 2.7.1.-). Catalysed by N-acetylmuramate 1-kinase: WV31_04260.
  D-Fructose => D-Fructose 6-phosphate. ATP + D-Fructose <=> ADP + D-Fructose 6-phosphate (R00760, EC 2.7.1.4). Catalysed by fructokinase: WV31_20565.

Name of this pathway: Biosynthesis of nucleotide sugars - Magnetospirillum sp. ME-1
KEGG pathway magn01250
Class: Pathway map

[Modules complete in this genome]
  ADP-LDmanHep biosynthesis, sedoheptulose-7P => ADP-LDmanHep (M00064)
  UDP-Glc biosynthesis, Glc => UDP-Glc (M00549)
  UDP-GlcNAc biosynthesis, prokaryotes, Fru-6P => UDP-GlcNAc (M00909)
  UDP-MurNAc biosynthesis, Fru-6P => UDP-MurNAc (M00995)
  GDP-L-Fuc biosynthesis, GDP-Man => GDP-L-Fuc (M01016)
  GDP-DDmanHep biosynthesis, sedoheptulose-7P => GDP-DDmanHep (M01028)
  UDP-GlcA/GalA biosynthesis, UDP-Glc => UDP-GlcA => UDP-GalA (M00999)
  GDP-Man biosynthesis, Fru-6P => GDP-Man (M01000)
